Generated from BioCyc Pathway/Genome Database (streppneumo/isp): genome-scale metabolic model of an organism or community that the file does not name
File metabolic-reactions.sbml in the GitHub repository streppneumo/isp.

The model has 921 reactions, 1048 metabolites and 0 genes. Metabolites by compartment: CCO-CYTOSOL 1035, CCO-IN 11, CCO-OUT 2.
The model file names no subsystems; reactions are grouped by the subsystem or pathway that their identifiers have in BiGG, VMH, KEGG or MetaCyc, so a group may be only a fragment of its pathway.

Subsystems (reactions, genes):
- Reactions with no subsystem: 206, 0
- superpathway of mycolate biosynthesis: 38, 0
- superpathway of fatty acid biosynthesis II (plant): 30, 0
- superpathway of purine nucleotides de novo biosynthesis II: 27, 0
- superpathway of chorismate metabolism: 26, 0
- tRNA charging: 19, 0
- palmitate biosynthesis I (animals and fungi): 13, 0
- mixed acid fermentation: 10, 0
- superpathway of histidine, purine, and pyrimidine biosynthesis: 10, 0
- peptidoglycan biosynthesis I (meso-diaminopimelate containing): 10, 0
- superpathway of branched chain amino acid biosynthesis: 10, 0
- purine nucleobases degradation I (anaerobic): 10, 0
- L-lysine biosynthesis I: 9, 0
- tRNA processing: 9, 0
- superpathway of phospholipid biosynthesis I (bacteria): 8, 0
- palmitoleate biosynthesis I (from (5Z)-dodec-5-enoate): 8, 0
- homolactic fermentation: 8, 0
- peptidoglycan biosynthesis V (beta-lactam resistance): 7, 0
- pyrimidine deoxyribonucleotides de novo biosynthesis III: 7, 0
- N10-formyl-tetrahydrofolate biosynthesis: 7, 0
- Glycolysis / Gluconeogenesis: 6, 0
- biotin biosynthesis I: 6, 0
- glycogen degradation I: 6, 0
- superpathway of N-acetylglucosamine, N-acetylmannosamine and N-acetylneuraminate degradation: 5, 0
- peptidoglycan biosynthesis III (mycobacteria): 5, 0
- flavin biosynthesis II (archaea): 5, 0
- fluoroacetate and fluorothreonine biosynthesis: 5, 0
- ppGpp biosynthesis: 5, 0
- methylerythritol phosphate pathway I: 5, 0
- superpathway of phenylethylamine degradation: 5, 0
- heme b biosynthesis II (anaerobic): 4, 0
- Purine metabolism: 4, 0
- NAD de novo biosynthesis II (from tryptophan): 4, 0
- cis-vaccenate biosynthesis: 4, 0
- Triacylglycerol degradation: 4, 0
- L-leucine degradation I: 4, 0
- purine deoxyribonucleosides degradation I: 4, 0
- coenzyme A biosynthesis I (prokaryotic): 4, 0
- queuosine biosynthesis: 4, 0
- superpathway of unsaturated fatty acids biosynthesis (E. coli): 4, 0
- colanic acid building blocks biosynthesis: 4, 0
- superpathway of ergosterol biosynthesis I: 4, 0
- peptidoglycan biosynthesis II (staphylococci): 4, 0
- lipoate salvage II: 4, 0
- folate polyglutamylation: 3, 0
- pyrimidine deoxyribonucleotides de novo biosynthesis II: 3, 0
- xyloglucan degradation II (exoglucanase): 3, 0
- thiamine salvage II: 3, 0
- pyrimidine deoxyribonucleosides degradation: 3, 0
- L-methionine biosynthesis I: 3, 0
- nucleoside and nucleotide degradation (archaea): 3, 0
- Phenylalanine metabolism: 3, 0
- Pyrimidine metabolism: 3, 0
- petroselinate biosynthesis: 3, 0
- superpathway of fucose and rhamnose degradation: 3, 0
- purine nucleobases degradation II (anaerobic): 3, 0
- L-arginine biosynthesis I (via L-ornithine): 3, 0
- jasmonic acid biosynthesis: 3, 0
- superpathway of methylglyoxal degradation: 3, 0
- superpathway of acetyl-CoA biosynthesis: 3, 0
- allantoin degradation IV (anaerobic): 3, 0
- glycogen biosynthesis I (from ADP-D-Glucose): 3, 0
- D-allose degradation: 3, 0
- L-valine degradation I: 3, 0
- glycine biosynthesis II: 3, 0
- benzoyl-CoA degradation I (aerobic): 2, 0
- aminopropanol phosphate biosynthesis II: 2, 0
- Entner-Doudoroff shunt: 2, 0
- L-arginine degradation V (arginine deiminase pathway): 2, 0
- peptidoglycan biosynthesis IV (Enterococcus faecium): 2, 0
- superpathway of pyrimidine deoxyribonucleotides de novo biosynthesis (E. coli): 2, 0
- pyridine nucleotide cycling (plants): 2, 0
- purine nucleotides degradation II (aerobic): 2, 0
- adenosylcobalamin biosynthesis II (aerobic): 2, 0
- Glycine, serine and threonine metabolism: 2, 0
- superpathway of acetate utilization and formation: 2, 0
- heterolactic fermentation: 2, 0
- superpathway of pyrimidine ribonucleosides salvage: 2, 0
- lactose and galactose degradation I: 2, 0
- O-antigen building blocks biosynthesis (E. coli): 2, 0
- Calvin-Benson-Bassham cycle: 2, 0
- polyisoprenoid biosynthesis (E. coli): 2, 0
- reactive oxygen species degradation: 2, 0
- superpathay of heme b biosynthesis from glutamate: 2, 0
- pyrimidine deoxyribonucleosides salvage: 2, 0
- noradrenaline and adrenaline degradation: 2, 0
- 4-amino-2-methyl-5-diphosphomethylpyrimidine biosynthesis: 2, 0
- L-alanine biosynthesis I: 2, 0
- biotin-carboxyl carrier protein assembly: 2, 0
- pyruvate fermentation to butanol I: 2, 0
- 2'-deoxy-alpha-D-ribose 1-phosphate degradation: 2, 0
- toxoflavin biosynthesis: 2, 0
- L-threonine biosynthesis: 2, 0
- pyrimidine ribonucleosides salvage II: 2, 0
- myo-inositol biosynthesis: 2, 0
- adenine and adenosine salvage I: 2, 0
- thiamine diphosphate biosynthesis II (Bacillus): 2, 0
- superpathway of phospholipid biosynthesis II (plants): 2, 0
- phosphatidate metabolism, as a signaling molecule: 2, 0
- N-acetylglutaminylglutamine amide biosynthesis: 2, 0
- chitin degradation II (Vibrio): 2, 0
- stachyose degradation: 2, 0
- pentose phosphate pathway (oxidative branch) I: 2, 0
- L-alanine degradation II (to D-lactate): 2, 0
- S-adenosyl-L-methionine cycle I: 2, 0
- L-isoleucine degradation I: 2, 0
- superpathway of purines degradation in plants: 2, 0
- autoinducer AI-2 biosynthesis II (Vibrio): 2, 0
- L-cysteine biosynthesis I: 2, 0
- thioredoxin pathway: 2, 0
- superpathway of seleno-compound metabolism: 2, 0
- C4 photosynthetic carbon assimilation cycle, NAD-ME type: 2, 0
- reductive acetyl coenzyme A pathway I (homoacetogenic bacteria): 2, 0
- NADH repair: 2, 0
- L-valine degradation II: 2, 0
- pyruvate fermentation to butanoate: 2, 0
- stearate biosynthesis III (fungi): 2, 0
- L-arginine degradation VI (arginase 2 pathway): 2, 0
- serotonin degradation: 2, 0
- D-galactose degradation I (Leloir pathway): 2, 0
- ethanol degradation I: 2, 0
- fatty acid elongation -- saturated: 2, 0
- glucose degradation (oxidative): 2, 0
- Citrate cycle (TCA cycle): 2, 0
- superpathway of fatty acid biosynthesis initiation (E. coli): 2, 0
- L-ornithine biosynthesis II: 2, 0
- oxidized GTP and dGTP detoxification: 2, 0
- nicotine biosynthesis: 2, 0
- starch degradation III: 2, 0
- galactitol degradation: 2, 0
- autoinducer AI-2 biosynthesis I: 2, 0
- anhydromuropeptides recycling II: 1, 0
- actinorhodin biosynthesis: 1, 0
- Fructose and mannose metabolism: 1, 0
- superpathway of L-cysteine biosynthesis (fungi): 1, 0
- aldoxime degradation: 1, 0
- (aminomethyl)phosphonate degradation: 1, 0
- Nicotinate and nicotinamide metabolism: 1, 0
- glutathione-peroxide redox reactions: 1, 0
- icosapentaenoate biosynthesis V (8-desaturase, lower eukaryotes): 1, 0
- NAD salvage pathway II (PNC IV cycle): 1, 0
- L-lysine degradation VI: 1, 0
- L-cysteine biosynthesis III (from L-homocysteine): 1, 0
- cis-zeatin biosynthesis: 1, 0
- L-asparagine degradation I: 1, 0
- L-lyxose degradation: 1, 0
- maltose degradation: 1, 0
- L-ascorbate degradation II (bacterial, aerobic): 1, 0
- lactose degradation II: 1, 0
- ethylene biosynthesis I (plants): 1, 0
- L-ascorbate degradation I (bacterial, anaerobic): 1, 0
- pyridoxal 5'-phosphate biosynthesis II: 1, 0
- glycerol degradation I: 1, 0
- arsenate detoxification I (glutaredoxin): 1, 0
- pyruvate fermentation to acetate and lactate I: 1, 0
- 3-hydroxypropanoate cycle: 1, 0
- lipoate biosynthesis and incorporation II: 1, 0
- adenine and adenosine salvage III: 1, 0
- L-methionine degradation III: 1, 0
- flavin biosynthesis III (fungi): 1, 0
- lipoate salvage I: 1, 0
- L-phenylalanine degradation III: 1, 0
- L-arabinose degradation I: 1, 0
- cardiolipin biosynthesis II: 1, 0
- UREA CYCLE: 1, 0
- L-homoserine biosynthesis: 1, 0
- (S)-propane-1,2-diol degradation: 1, 0
- inosine 5'-phosphate degradation: 1, 0
- lipoate biosynthesis and incorporation III (Bacillus): 1, 0
- 2-oxoisovalerate decarboxylation to isobutanoyl-CoA: 1, 0
- phytol degradation: 1, 0
- retinol biosynthesis: 1, 0
- pyrimidine ribonucleosides salvage III: 1, 0
- L-cysteine biosynthesis VII (from S-sulfo-L-cysteine): 1, 0
- melibiose degradation: 1, 0
- L-leucine degradation III: 1, 0
- Starch and sucrose metabolism: 1, 0
- acetoacetate degradation (to acetyl CoA): 1, 0
- L-citrulline biosynthesis: 1, 0
- Rapoport-Luebering glycolytic shunt: 1, 0
- glycerol degradation V: 1, 0
- pyrimidine nucleobases salvage II: 1, 0
- 5-oxo-L-proline metabolism: 1, 0
- fatty acid beta-oxidation I: 1, 0
- L-tryptophan degradation V (side chain pathway): 1, 0
- sucrose degradation IV (sucrose phosphorylase): 1, 0
- L-threonine degradation V: 1, 0
- trehalose degradation VI (periplasmic): 1, 0
- UMP biosynthesis III: 1, 0
- salidroside biosynthesis: 1, 0
- Cysteine and methionine metabolism: 1, 0
- purine ribonucleosides degradation: 1, 0
- glutaminyl-tRNAgln biosynthesis via transamidation: 1, 0
- superpathway of coenzyme A biosynthesis III (mammals): 1, 0
- sucrose degradation V (sucrose alpha-glucosidase): 1, 0
- acetoin degradation: 1, 0
- D-gluconate degradation: 1, 0
- L-lysine biosynthesis III: 1, 0
- acyl carrier protein metabolism: 1, 0
- tRNA-uridine 2-thiolation (bacteria): 1, 0
- ethylene biosynthesis III (microbes): 1, 0
- L-asparagine degradation III (mammalian): 1, 0
- fatty acid salvage: 1, 0
- L-asparagine biosynthesis II: 1, 0
- glutathione-glutaredoxin redox reactions: 1, 0
- palmitoleate biosynthesis II (plants and bacteria): 1, 0
- L-alanine degradation I: 1, 0
- adenine and adenosine salvage II: 1, 0
- L-isoleucine degradation II: 1, 0
- ammonia assimilation cycle III: 1, 0
- salinosporamide A biosynthesis: 1, 0
- fatty acid alpha-oxidation I: 1, 0
- L-rhamnose degradation II: 1, 0
- starch degradation II: 1, 0
- sucrose biosynthesis II: 1, 0
- Transport: 1, 0
- 4-hydroxybenzoate biosynthesis III (plants): 1, 0
- spermine biosynthesis: 1, 0
- lipoprotein posttranslational modification: 1, 0
- Ubiquinone and other terpenoid-quinone biosynthesis: 1, 0
- pyrimidine ribonucleosides salvage I: 1, 0
- docosahexaenoate biosynthesis I (lower eukaryotes): 1, 0
- starch degradation V: 1, 0
- formaldehyde oxidation II (glutathione-dependent): 1, 0
- CMP-N-acetylneuraminate biosynthesis I (eukaryotes): 1, 0
- ribose phosphorylation: 1, 0
- pyruvate to cytochrome bo oxidase electron transfer: 1, 0
- 4-hydroxy-2-nonenal detoxification: 1, 0
- L-tryptophan degradation VIII (to tryptophol): 1, 0
- formaldehyde assimilation I (serine pathway): 1, 0
- queuosine biosynthesis II (queuine salvage): 1, 0
- inosine-5'-phosphate biosynthesis II: 1, 0
- glucose and glucose-1-phosphate degradation: 1, 0
- jadomycin biosynthesis: 1, 0
- D-galactose detoxification: 1, 0
- long chain fatty acid ester synthesis (engineered): 1, 0
- enterobacterial common antigen biosynthesis: 1, 0
- superpathway of glycerol degradation to 1,3-propanediol: 1, 0
- glycogen degradation II: 1, 0
- acyl-[acyl-carrier protein] thioesterase pathway: 1, 0
- L-glutamate biosynthesis III: 1, 0
- glutathione-mediated detoxification I: 1, 0
- L-selenocysteine biosynthesis II (archaea and eukaryotes): 1, 0
- superpathway of guanine and guanosine salvage: 1, 0
- pentose phosphate pathway (non-oxidative branch): 1, 0
- glycogen biosynthesis II (from UDP-D-Glucose): 1, 0
- Galactose metabolism: 1, 0
- thiamine diphosphate biosynthesis I (E. coli): 1, 0
- Arginine and proline metabolism: 1, 0
- L-arginine degradation IV (arginine decarboxylase/agmatine deiminase pathway): 1, 0
- phytate degradation I: 1, 0
- methylerythritol phosphate pathway II: 1, 0
- superpathway of hexitol degradation (bacteria): 1, 0
- xanthine and xanthosine salvage: 1, 0
- norspermidine biosynthesis: 1, 0
- pyrimidine nucleobases salvage I: 1, 0
- superpathway of polyamine biosynthesis I: 1, 0
- Pyruvate metabolism: 1, 0
- N-acetylglucosamine degradation II: 1, 0
- L-lysine degradation VIII: 1, 0
- sulfolactate degradation III: 1, 0
- superpathway of NAD biosynthesis in eukaryotes: 1, 0
- anaerobic aromatic compound degradation (Thauera aromatica): 1, 0
- L-methionine degradation I (to L-homocysteine): 1, 0
- superpathway of tetrahydrofolate biosynthesis and salvage: 1, 0
- spermidine biosynthesis I: 1, 0
- NAD phosphorylation and dephosphorylation: 1, 0
- superpathway of (R,R)-butanediol biosynthesis: 1, 0
- L-tryptophan degradation XIII (Stickland reaction): 1, 0
- pyrimidine deoxyribonucleotide phosphorylation: 1, 0
- pyrimidine deoxyribonucleotides biosynthesis from CTP: 1, 0
- aspartate superpathway: 1, 0
- glycerol-3-phosphate to cytochrome bo oxidase electron transfer: 1, 0
- L-threonine degradation III (to methylglyoxal): 1, 0
- L-idonate degradation: 1, 0
- lactose degradation III: 1, 0